Pyruvate metabolism in Firmicutes bacterium CAG:95
Subsystem of 1262988.0 (lanl/friendlyNets), a genome-scale metabolic model of Firmicutes bacterium CAG:95. It holds 4 reactions and 8 genes.
The model file names no subsystems; reactions are grouped by the subsystem or pathway that their identifiers have in BiGG, VMH, KEGG or MetaCyc, so a group may be only a fragment of its pathway.

- Oxaloacetate + H+ => CO2 + Pyruvate in the cytosol. oxaloacetate carboxy-lyase (pyruvate-forming) (EC 1.1.1.38, 1.1.1.40, 4.1.1.112), encoded by CDF08648.1 or CDF08647.1.
- ATP + Phosphate + Pyruvate => PPi + AMP + Phosphoenolpyruvate + 2 H+ in the cytosol. ATP:pyruvate,phosphate phosphotransferase (EC 2.7.9.1), encoded by CDF07249.1.
- NADP + L-Malate => NADPH + CO2 + Pyruvate in the cytosol. (S)-Malate:NADP+ oxidoreductase(oxaloacetate-decarboxylating) (EC 1.1.1.40), encoded by CDF08469.1.
- Acetyl-CoA + Formate => CoA + Pyruvate in the cytosol. Acetyl-CoA:formate C-acetyltransferase (EC 2.3.1.54), encoded by CDF08556.1 or CDF07492.1 or CDF06550.1 or CDF07491.1.